Pathway: Glycerophospholipid metabolism - Bacillus thuringiensis YWC2-8
KEGG pathway bthy00564
Organism: Bacillus thuringiensis YWC2-8 (Prokaryotes > Bacteria > Bacilli > Bacillus)
Genes are placed on KEGG's reference pathway by orthology. The organism may not use every step.
Only part of this genome's gene assignments is listed here.
Class: Metabolism > Lipid metabolism

Phosphatidylethanolamine (PE) biosynthesis, PA => PS => PE (module M00093, complete in this genome)
1. Phosphatidate => CDP-diacylglycerol. Reaction R01799.
2. CDP-diacylglycerol => Phosphatidylserine. CDP-diacylglycerol + L-Serine <=> CMP + Phosphatidylserine (R01800, EC 2.7.8.8). Catalysed by CDP-diacylglycerol---serine O-phosphatidyltransferase: AQ980_12540, AQ980_22725, AQ980_25320.
3. Phosphatidylserine => Phosphatidylethanolamine. Phosphatidylserine <=> Phosphatidylethanolamine + CO2 (R02055, EC 4.1.1.65). Catalysed by phosphatidylserine decarboxylase: AQ980_08130.

Further reactions
  sn-Glycero-3-phosphocholine => sn-Glycerol 3-phosphate + Choline. sn-Glycero-3-phosphocholine + H2O <=> Choline + sn-Glycerol 3-phosphate (R01030, EC 3.1.4.46). Catalysed by glycerophosphoryl diester phosphodiesterase: AQ980_27660.
  sn-Glycerol 3-phosphate <=> Glycerone phosphate. sn-Glycerol 3-phosphate + NAD+ <=> Glycerone phosphate + NADH + H+ (R00842, EC 1.1.1.94). Catalysed by glycerol-3-phosphate dehydrogenase (NAD(P)+): AQ980_22280.
  sn-Glycerol 3-phosphate <=> Glycerone phosphate. sn-Glycerol 3-phosphate + NADP+ <=> Glycerone phosphate + NADPH + H+ (R00844, EC 1.1.1.94). Catalysed by glycerol-3-phosphate dehydrogenase (NAD(P)+): AQ980_22280.
  sn-Glycerol 3-phosphate => 1-Acyl-sn-glycerol 3-phosphate. Acyl phosphate + sn-Glycerol 3-phosphate <=> 1-Acyl-sn-glycerol 3-phosphate + Orthophosphate (R12241, EC 2.3.1.275). Catalysed by acyl phosphate:glycerol-3-phosphate acyltransferase: AQ980_11930.
  sn-Glycero-3-phosphoethanolamine => Ethanolamine + sn-Glycerol 3-phosphate. sn-Glycero-3-phosphoethanolamine + H2O <=> Ethanolamine + sn-Glycerol 3-phosphate (R01470, EC 3.1.4.46). Catalysed by glycerophosphoryl diester phosphodiesterase: AQ980_27660.
  Phosphatidylglycerol => Cardiolipin. 2 Phosphatidylglycerol <=> Cardiolipin + Glycerol (R07390, EC 2.7.8.-). Catalysed by cardiolipin synthase A/B: AQ980_21085, AQ980_23855.

Other genes on the map
  AQ980_06055: phospholipase [K01048; EC 3.1.1.5]

Modules complete in this genome
  Phosphatidylethanolamine (PE) biosynthesis, PA => PS => PE (M00093)
